A KEGG organism pathway
Organism: Pirellula sp. SH-Sr6A (Prokaryotes > Bacteria > Planctomycetota > Pirellula) (part 1 of 2)
The steps and any description are KEGG's general ones. This genome's genes are matched to them by orthology.

## Reaction sequence 1
(1) beta-D-Glucose 6-phosphate <=> D-Glucono-1,5-lactone 6-phosphate. beta-D-Glucose 6-phosphate + NADP+ <=> D-Glucono-1,5-lactone 6-phosphate + NADPH + H+ (R02736, EC 1.1.1.363, 1.1.1.49). Catalysed by glucose-6-phosphate 1-dehydrogenase: zwf (VN12_09710). Alternatively: beta-D-Glucose 6-phosphate + NAD+ <=> D-Glucono-1,5-lactone 6-phosphate + NADH + H+ (R10907, EC 1.1.1.363). Catalysed by glucose-6-phosphate 1-dehydrogenase: zwf.
(2) D-Glucono-1,5-lactone 6-phosphate <=> 6-Phospho-D-gluconate. D-Glucono-1,5-lactone 6-phosphate + H2O <=> 6-Phospho-D-gluconate (R02035, EC 3.1.1.31). Catalysed by 6-phosphogluconolactonase: pgl_4 (VN12_15415); 6-phosphogluconolactonase: pgl_1 (VN12_00250), pgl_2 (VN12_07060), pgl_3 (VN12_09105).
(3) 6-Phospho-D-gluconate <=> D-Ribulose 5-phosphate. 6-Phospho-D-gluconate + NADP+ <=> D-Ribulose 5-phosphate + CO2 + NADPH + H+ (R01528, EC 1.1.1.44). Catalysed by 6-phosphogluconate dehydrogenase: gndA (VN12_15550). Alternatively: 6-Phospho-D-gluconate + NAD+ <=> D-Ribulose 5-phosphate + CO2 + NADH + H+ (R10221, EC 1.1.1.343). Catalysed by 6-phosphogluconate dehydrogenase: gndA.
(4) D-Ribulose 5-phosphate <=> D-Xylulose 5-phosphate (R01529, EC 5.1.3.1). Catalysed by ribulose-phosphate 3-epimerase: rpe (VN12_07435).
(5) From the product of step 3: D-Ribulose 5-phosphate <=> D-Ribose 5-phosphate. D-Ribose 5-phosphate <=> D-Ribulose 5-phosphate (R01056, EC 5.3.1.6). Catalysed by ribose 5-phosphate isomerase B: rpiB (VN12_07645).
(6) D-Ribose 5-phosphate + D-Xylulose 5-phosphate <=> Sedoheptulose 7-phosphate + D-Glyceraldehyde 3-phosphate. Sedoheptulose 7-phosphate + D-Glyceraldehyde 3-phosphate <=> D-Ribose 5-phosphate + D-Xylulose 5-phosphate (R01641, EC 2.2.1.1). Catalysed by transketolase: tkt (VN12_00335).
(7) Sedoheptulose 7-phosphate + D-Glyceraldehyde 3-phosphate <=> D-Erythrose 4-phosphate + D-Fructose 6-phosphate (R08575, EC 2.2.1.2). Catalysed by transaldolase: tal_2 (VN12_23185).
(8) D-Erythrose 4-phosphate + D-Xylulose 5-phosphate <=> D-Fructose 6-phosphate + D-Glyceraldehyde 3-phosphate. D-Fructose 6-phosphate + D-Glyceraldehyde 3-phosphate <=> D-Erythrose 4-phosphate + D-Xylulose 5-phosphate (R01067, EC 2.2.1.1). Catalysed by transketolase: tkt.
(9) D-Fructose 6-phosphate <=> alpha-D-Glucose 6-phosphate. alpha-D-Glucose 6-phosphate <=> D-Fructose 6-phosphate (R13199, EC 5.3.1.9). Catalysed by glucose-6-phosphate isomerase: pgi (VN12_13670).
(10) alpha-D-Glucose 6-phosphate <=> beta-D-Glucose 6-phosphate (R02739, EC 5.1.3.15, 5.3.1.9). Catalysed by glucose-6-phosphate 1-epimerase: yeaD (VN12_10370); glucose-6-phosphate isomerase: pgi.

## Reaction sequence 2
(1) Sulfate <=> Adenylyl sulfate. ATP + Sulfate <=> Diphosphate + Adenylyl sulfate (R00529, EC 2.7.7.4). Catalysed by bifunctional enzyme CysN/CysC: cysNC (VN12_20355); sulfate adenylyltransferase subunit 2: cysD (VN12_20350).
(2) Adenylyl sulfate <=> 3'-Phosphoadenylyl sulfate. ATP + Adenylyl sulfate <=> ADP + 3'-Phosphoadenylyl sulfate (R00509, EC 2.7.1.25). Catalysed by adenylylsulfate kinase: cysC (VN12_07400); bifunctional enzyme CysN/CysC: cysNC.
(3) 3'-Phosphoadenylyl sulfate <=> Sulfite. Thioredoxin + 3'-Phosphoadenylyl sulfate <=> Thioredoxin disulfide + Sulfite + Adenosine 3',5'-bisphosphate (R02021, EC 1.8.4.8). Catalysed by phosphoadenosine phosphosulfate reductase: cysH (VN12_23915).
(4) Sulfite <=> Hydrogen sulfide. Hydrogen sulfide + 3 NADP+ + 3 H2O <=> Sulfite + 3 NADPH + 3 H+ (R00858, EC 1.8.1.2). Catalysed by sulfite reductase (NADPH) flavoprotein alpha-component: cysJ (VN12_22105). Alternatively: Hydrogen sulfide + 6 Oxidized ferredoxin + 3 H2O <=> Sulfite + 6 Reduced ferredoxin + 6 H+ (R00859, EC 1.8.7.1). Catalysed by sulfite reductase (ferredoxin): sir_1 (VN12_21645).

## Reaction sequence 3
(1) Acetyl-CoA <=> Acetyl phosphate. Acetyl-CoA + Orthophosphate <=> CoA + Acetyl phosphate (R00230, EC 2.3.1.8). Catalysed by putative phosphotransacetylase: pduL (VN12_07490).
(2) Acetyl phosphate <=> Acetate. ATP + Acetate <=> ADP + Acetyl phosphate (R00315, EC 2.7.2.1). Catalysed by acetate kinase: ackA_1 (VN12_07475), pduW (VN12_10030), ackA_2 (VN12_13515).

## Reaction sequence 4
(1) Phosphoenolpyruvate + CO2 <=> Oxaloacetate. Orthophosphate + Oxaloacetate <=> H2O + Phosphoenolpyruvate + CO2 (R00345, EC 4.1.1.31). Catalysed by phosphoenolpyruvate carboxylase: ppc (VN12_10145).
(2) Oxaloacetate <=> (S)-Malate. (S)-Malate + NAD+ <=> Oxaloacetate + NADH + H+ (R00342, EC 1.1.1.37). Catalysed by malate dehydrogenase: mdh (VN12_20515).

## Reaction sequence 5 (genes listed for only part of it)
(1) Acetyl-CoA <=> Pyruvate. 2 Reduced ferredoxin + Acetyl-CoA + CO2 + 2 H+ <=> 2 Oxidized ferredoxin + Pyruvate + CoA (R01196, EC 1.2.7.11). Catalysed by 2-oxoglutarate/2-oxoacid ferredoxin oxidoreductase subunit alpha: korA (VN12_21820); 2-oxoglutarate/2-oxoacid ferredoxin oxidoreductase subunit beta: korB (VN12_21825).
(2) Pyruvate <=> Phosphoenolpyruvate. ATP + Pyruvate + Orthophosphate <=> AMP + Phosphoenolpyruvate + Diphosphate (R00206, EC 2.7.9.1). Catalysed by pyruvate, orthophosphate dikinase: ppdK (VN12_21480).
(3) Phosphoenolpyruvate <=> Oxaloacetate. Reaction R00345 (ppc), as in step 1 of reaction sequence 4.
- Alternative to steps 2-3: Pyruvate <=> Oxaloacetate. ATP + Pyruvate + HCO3- <=> ADP + Orthophosphate + Oxaloacetate (R00344, EC 6.4.1.1). Catalysed by pyruvate carboxylase: cfiB (VN12_07620).
(4) Oxaloacetate <=> (S)-Malate. Reaction R00342 (mdh), as in step 2 of reaction sequence 4.
(5) (S)-Malate <=> Fumarate. (S)-Malate <=> Fumarate + H2O (R01082, EC 4.2.1.2). Catalysed by fumarate hydratase, class II: fumC (VN12_00340).
(6) Fumarate <=> Succinate. Quinone + Succinate <=> Hydroquinone + Fumarate (R02164, EC 1.3.5.1). Catalysed by succinate dehydrogenase flavoprotein subunit: frdA (VN12_08370); succinate dehydrogenase iron-sulfur subunit: frdB (VN12_08375); succinate dehydrogenase cytochrome b subunit: sdhC (VN12_08365).
(7) Succinate <=> Succinyl-CoA. ATP + Succinate + CoA <=> ADP + Orthophosphate + Succinyl-CoA (R00405, EC 6.2.1.5). Catalysed by succinyl-CoA synthetase alpha subunit: sucD_2 (VN12_25925); succinyl-CoA synthetase beta subunit: sucC (VN12_25920).
(8) Succinyl-CoA <=> 2-Oxoglutarate. 2 Reduced ferredoxin + Succinyl-CoA + CO2 + 2 H+ <=> 2 Oxidized ferredoxin + 2-Oxoglutarate + CoA (R01197, EC 1.2.7.11, 1.2.7.3). Catalysed by 2-oxoglutarate/2-oxoacid ferredoxin oxidoreductase subunit alpha: korA; 2-oxoglutarate/2-oxoacid ferredoxin oxidoreductase subunit beta: korB.
(9) 2-Oxoglutarate <=> Isocitrate. Isocitrate + NADP+ <=> 2-Oxoglutarate + CO2 + NADPH + H+ (R00267, EC 1.1.1.42). Catalysed by isocitrate dehydrogenase: icd (VN12_14970).
(10) Isocitrate <=> cis-Aconitate. Isocitrate <=> cis-Aconitate + H2O (R01900, EC 4.2.1.3). Catalysed by aconitate hydratase A / 2-methylisocitrate dehydratase: acoA (VN12_09225).
(11) cis-Aconitate <=> Citrate. Citrate <=> cis-Aconitate + H2O (R01325, EC 4.2.1.3). Catalysed by aconitate hydratase A / 2-methylisocitrate dehydratase: acoA.
(12) Citrate <=> (3S)-Citryl-CoA. Reaction R01322. No gene is listed for this step.
(13) (3S)-Citryl-CoA <=> Oxaloacetate + Acetyl-CoA. Reaction R00354. No gene is listed for this step.

## Reaction sequence 6 (genes listed for only part of it)
(1) CO2 + D-Ribulose 1,5-bisphosphate <=> 3-Phospho-D-glycerate. Reaction R00024. No gene is listed for this step.
(2) 3-Phospho-D-glycerate <=> 3-Phospho-D-glyceroyl phosphate. ATP + 3-Phospho-D-glycerate <=> ADP + 3-Phospho-D-glyceroyl phosphate (R01512, EC 2.7.2.3). Catalysed by phosphoglycerate kinase: pgk (VN12_19440).
(3) 3-Phospho-D-glyceroyl phosphate <=> D-Glyceraldehyde 3-phosphate. D-Glyceraldehyde 3-phosphate + Orthophosphate + NAD+ <=> 3-Phospho-D-glyceroyl phosphate + NADH + H+ (R01061, EC 1.2.1.12). Catalysed by glyceraldehyde 3-phosphate dehydrogenase (phosphorylating): gapA (VN12_01750).
(4) D-Glyceraldehyde 3-phosphate <=> Glycerone phosphate (R01015, EC 5.3.1.1). Catalysed by triosephosphate isomerase (TIM): tpiA (VN12_02745).
(5) D-Glyceraldehyde 3-phosphate + Glycerone phosphate <=> D-Fructose 1,6-bisphosphate. D-Fructose 1,6-bisphosphate <=> Glycerone phosphate + D-Glyceraldehyde 3-phosphate (R01068, EC 4.1.2.13). Catalysed by fructose-bisphosphate aldolase, class II: fda (VN12_15075).
(6) D-Fructose 1,6-bisphosphate <=> D-Fructose 6-phosphate. Reaction R00762. No gene is listed for this step.
(7) D-Fructose 6-phosphate + D-Glyceraldehyde 3-phosphate <=> D-Erythrose 4-phosphate + D-Xylulose 5-phosphate. Reaction R01067 (tkt), as in step 8 of reaction sequence 1.
(8) D-Erythrose 4-phosphate + Glycerone phosphate <=> Sedoheptulose 1,7-bisphosphate. Sedoheptulose 1,7-bisphosphate <=> Glycerone phosphate + D-Erythrose 4-phosphate (R01829, EC 4.1.2.13). Catalysed by fructose-bisphosphate aldolase, class II: fda.
(9) From the product of step 7: D-Erythrose 4-phosphate + D-Fructose 6-phosphate <=> Sedoheptulose 7-phosphate + D-Glyceraldehyde 3-phosphate. Reaction R08575 (tal_2), as in step 7 of reaction sequence 1.
(10) From the product of step 8: Sedoheptulose 1,7-bisphosphate <=> Sedoheptulose 7-phosphate. Reaction R01845. No gene is listed for this step.
(11) Sedoheptulose 7-phosphate + D-Glyceraldehyde 3-phosphate <=> D-Ribose 5-phosphate + D-Xylulose 5-phosphate. Reaction R01641 (tkt), as in step 6 of reaction sequence 1.
(12) D-Ribose 5-phosphate <=> D-Ribulose 5-phosphate. Reaction R01056 (rpiB), as in step 5 of reaction sequence 1.
(13) From the product of step 11: D-Xylulose 5-phosphate <=> D-Ribulose 5-phosphate. Reaction R01529 (rpe), as in step 4 of reaction sequence 1.
(14) D-Ribulose 5-phosphate <=> D-Ribulose 1,5-bisphosphate. Reaction R01523. No gene is listed for this step.

## Reaction sequence 7 (genes listed for only part of it)
(1) Glycine <=> L-Serine. 5,10-Methylenetetrahydrofolate + Glycine + H2O <=> Tetrahydrofolate + L-Serine (R00945, EC 2.1.2.1). Catalysed by glycine hydroxymethyltransferase: glyA (VN12_00035).
(2) L-Serine <=> Hydroxypyruvate. Reaction R00588. No gene is listed for this step.
(3) Hydroxypyruvate <=> D-Glycerate. Reaction R01388. No gene is listed for this step.
(4) D-Glycerate <=> 2-Phospho-D-glycerate. D-Glycerate + ATP <=> 2-Phospho-D-glycerate + ADP (R08572, EC 2.7.1.165). Catalysed by glycerate 2-kinase: ttuD (VN12_17225).
(5) 2-Phospho-D-glycerate <=> Phosphoenolpyruvate. 2-Phospho-D-glycerate <=> Phosphoenolpyruvate + H2O (R00658, EC 4.2.1.11). Catalysed by enolase 1/2/3: eno (VN12_00505).
(6) Phosphoenolpyruvate <=> Oxaloacetate. Reaction R00345 (ppc), as in step 1 of reaction sequence 4.
(7) Oxaloacetate <=> (S)-Malate. Reaction R00342 (mdh), as in step 2 of reaction sequence 4.
(8) (S)-Malate <=> L-Malyl-CoA. Reaction R01256. No gene is listed for this step.
(9) L-Malyl-CoA <=> Glyoxylate. Reaction R00473. No gene is listed for this step.
(10) Glyoxylate <=> Glycine. Reaction R00588. No gene is listed for this step.

## Reaction sequence 8 (genes listed for only part of it)
(1) Oxaloacetate + Propanoyl-CoA <=> 2-Methylcitrate. Reaction R00931. No gene is listed for this step.
(2) 2-Methylcitrate <=> 2-Methyl-trans-aconitate. Reaction R11263. No gene is listed for this step.
(3) 2-Methyl-trans-aconitate <=> (Z)-But-2-ene-1,2,3-tricarboxylate. Reaction R11264. No gene is listed for this step.
(4) (Z)-But-2-ene-1,2,3-tricarboxylate <=> (2S,3R)-3-Hydroxybutane-1,2,3-tricarboxylate. (2S,3R)-3-Hydroxybutane-1,2,3-tricarboxylate <=> (Z)-But-2-ene-1,2,3-tricarboxylate + H2O (R04425, EC 4.2.1.99). Catalysed by aconitate hydratase A / 2-methylisocitrate dehydratase: acoA.
(5) (2S,3R)-3-Hydroxybutane-1,2,3-tricarboxylate <=> Succinate. Reaction R00409. No gene is listed for this step.
(6) Succinate <=> Fumarate. Reaction R02164 (frdA, frdB, sdhC), as in step 6 of reaction sequence 5.
(7) Fumarate <=> (S)-Malate. Reaction R01082 (fumC), as in step 5 of reaction sequence 5.
(8) (S)-Malate <=> Oxaloacetate. Reaction R00342 (mdh), as in step 2 of reaction sequence 4. Alternatively: (S)-Malate + Quinone <=> Oxaloacetate + Hydroquinone (R00361, EC 1.1.5.4). Catalysed by malate dehydrogenase (quinone): mqo2 (VN12_15715).

## Reaction sequence 9 (genes listed for only part of it)
(1) D-Gluconic acid <=> 2-Dehydro-3-deoxy-D-gluconate. Reaction R01538. No gene is listed for this step.
(2) 2-Dehydro-3-deoxy-D-gluconate <=> 2-Dehydro-3-deoxy-6-phospho-D-gluconate. ATP + 2-Dehydro-3-deoxy-D-gluconate <=> ADP + 2-Dehydro-3-deoxy-6-phospho-D-gluconate (R01541, EC 2.7.1.45). Catalysed by 2-dehydro-3-deoxygluconokinase: kdgK_1 (VN12_06660), kdgK_2 (VN12_06715).
(3) 2-Dehydro-3-deoxy-6-phospho-D-gluconate <=> D-Glyceraldehyde 3-phosphate + Pyruvate (R05605, EC 4.1.2.14). Catalysed by 2-dehydro-3-deoxyphosphogluconate aldolase / (4S)-4-hydroxy-2-oxoglutarate aldolase: kdgA (VN12_25690).
(4) D-Glyceraldehyde 3-phosphate <=> 3-Phospho-D-glyceroyl phosphate. Reaction R01061 (gapA), as in step 3 of reaction sequence 6.
(5) 3-Phospho-D-glyceroyl phosphate <=> 3-Phospho-D-glycerate. Reaction R01512 (pgk), as in step 2 of reaction sequence 6.

## Reaction sequence 10 (genes listed for only part of it)
(1) D-Ribulose 5-phosphate + Formaldehyde <=> D-arabino-Hex-3-ulose 6-phosphate (R05338, EC 4.1.2.43). Catalysed by 3-hexulose-6-phosphate synthase: hxlA (VN12_13465).
(2) D-arabino-Hex-3-ulose 6-phosphate <=> D-Fructose 6-phosphate. Reaction R05339. No gene is listed for this step.
(3) D-Fructose 6-phosphate <=> D-Fructose 1,6-bisphosphate. ATP + D-Fructose 6-phosphate <=> ADP + D-Fructose 1,6-bisphosphate (R00756, EC 2.7.1.11). Catalysed by ATP-dependent phosphofructokinase / diphosphate-dependent phosphofructokinase: pfp (VN12_20940).
(4) D-Fructose 1,6-bisphosphate <=> D-Glyceraldehyde 3-phosphate. Reaction R01068 (fda), as in step 5 of reaction sequence 6.

## Further reactions
- Acetyl-CoA <=> Malonyl-CoA. ATP + Acetyl-CoA + HCO3- <=> ADP + Orthophosphate + Malonyl-CoA (R00742, EC 6.4.1.2). Catalysed by acetyl-CoA carboxylase, biotin carboxylase subunit: accC (VN12_15570); acetyl-CoA carboxylase carboxyl transferase subunit alpha: accA (VN12_18700); acetyl-CoA carboxylase carboxyl transferase subunit beta: accD (VN12_07425); acetyl-CoA carboxylase biotin carboxyl carrier protein: accB (VN12_15575).
- (R)-3-Hydroxybutanoyl-CoA <=> Crotonoyl-CoA. (R)-3-Hydroxybutanoyl-CoA <=> Crotonoyl-CoA + H2O (R03027, EC 4.2.1.55). Catalysed by 3-hydroxybutyryl-CoA dehydratase: paaZ (VN12_16165).
- Oxaloacetate + Acetyl-CoA <=> Citrate. Citrate + CoA <=> Acetyl-CoA + H2O + Oxaloacetate (R00351, EC 2.3.3.1). Catalysed by citrate synthase: gltA2 (VN12_11960).
- Isocitrate <=> Oxalosuccinate. Isocitrate + NADP+ <=> Oxalosuccinate + NADPH + H+ (R01899, EC 1.1.1.42). Catalysed by isocitrate dehydrogenase: icd.
- Oxalosuccinate <=> 2-Oxoglutarate. Oxalosuccinate <=> 2-Oxoglutarate + CO2 (R00268, EC 1.1.1.42). Catalysed by isocitrate dehydrogenase: icd.
- 2-Oxoglutarate <=> L-Glutamate. L-Glutamate + NADP+ + H2O <=> 2-Oxoglutarate + Ammonia + NADPH + H+ (R00248, EC 1.4.1.13, 1.4.1.3, 1.4.1.4). Catalysed by glutamate dehydrogenase (NAD(P)+): gdhA_1 (VN12_07740); glutamate dehydrogenase (NADP+): gdhA_2 (VN12_25420); glutamate synthase (NADPH) large chain: gltB_2 (VN12_12940); glutamate synthase (NADPH) small chain: gltB_1 (VN12_12935).
- 5-Aminopentanoate <=> 5-Oxopentanoate. 5-Aminopentanoate + 2-Oxoglutarate <=> 5-Oxopentanoate + L-Glutamate (R02274, EC 2.6.1.48). Catalysed by 4-aminobutyrate aminotransferase / (S)-3-amino-2-methylpropionate transaminase / 5-aminovalerate transaminase: davT (VN12_18395).
- 5-Oxopentanoate <=> Glutarate. 5-Oxopentanoate + NAD+ + H2O <=> Glutarate + NADH + H+ (R02401, EC 1.2.1.20). Catalysed by succinate-semialdehyde dehydrogenase / glutarate-semialdehyde dehydrogenase: gabD (VN12_00185).
- trans-Cinnamate <=> cis-3-(3-Carboxyethenyl)-3,5-cyclohexadiene-1,2-diol. trans-Cinnamate + Oxygen + NADH + H+ <=> cis-3-(3-Carboxyethenyl)-3,5-cyclohexadiene-1,2-diol + NAD+ (R06783, EC 1.14.12.19). Catalysed by 3-phenylpropionate/trans-cinnamate dioxygenase ferredoxin component: ndoA (VN12_27040).
- Phenylacetic acid <=> Phenylacetyl-CoA. ATP + Phenylacetic acid + CoA <=> AMP + Diphosphate + Phenylacetyl-CoA (R02539, EC 6.2.1.30). Catalysed by phenylacetate-CoA ligase: VN12_03315.
- (3S)-3-Hydroxyadipyl-CoA <=> 3-Oxoadipyl-CoA. (3S)-3-Hydroxyadipyl-CoA + NAD+ <=> 3-Oxoadipyl-CoA + NADH + H+ (R06941, EC 1.1.1.157). Catalysed by 3-hydroxybutyryl-CoA dehydrogenase: mmgB (VN12_10395).
- CO2 <=> Formylmethanofuran. Formylmethanofuran + 2 Oxidized ferredoxin + H2O <=> Methanofuran + 2 Reduced ferredoxin + CO2 + 2 H+ (R03015, EC 1.2.7.12). Catalysed by formylmethanofuran dehydrogenase subunit A: fhcA (VN12_00235); formylmethanofuran dehydrogenase subunit C: fhcC (VN12_04740).
- Formylmethanofuran <=> 5-Formyl-5,6,7,8-tetrahydromethanopterin. Formylmethanofuran + 5,6,7,8-Tetrahydromethanopterin <=> Methanofuran + 5-Formyl-5,6,7,8-tetrahydromethanopterin (R03390, EC 2.3.1.101). Catalysed by formylmethanofuran--tetrahydromethanopterin N-formyltransferase: fhcD_1 (VN12_16340), fhcD_2 (VN12_25910).
- 5-Formyl-5,6,7,8-tetrahydromethanopterin <=> 5,10-Methenyltetrahydromethanopterin. 5,10-Methenyltetrahydromethanopterin + H2O <=> 5-Formyl-5,6,7,8-tetrahydromethanopterin + H+ (R03464, EC 3.5.4.27). Catalysed by methenyltetrahydromethanopterin cyclohydrolase: mch (VN12_11975).
- Acetate <=> Acetyl-CoA. ATP + Acetate + CoA <=> AMP + Diphosphate + Acetyl-CoA (R00235, EC 6.2.1.1). Catalysed by acetyl-CoA synthetase: acs (VN12_00700).
- 10-Formyltetrahydrofolate <=> 5,10-Methenyltetrahydrofolate. 5,10-Methenyltetrahydrofolate + H2O <=> 10-Formyltetrahydrofolate + H+ (R01655, EC 3.5.4.9). Catalysed by methylenetetrahydrofolate dehydrogenase (NADP+) / methenyltetrahydrofolate cyclohydrolase: folD (VN12_21640).
- 5,10-Methenyltetrahydrofolate <=> 5,10-Methylenetetrahydrofolate. 5,10-Methylenetetrahydrofolate + NADP+ <=> 5,10-Methenyltetrahydrofolate + NADPH (R01220, EC 1.5.1.5). Catalysed by methylenetetrahydrofolate/methylenetetrahydromethanopterin dehydrogenase (NADP+): mtdA (VN12_15785); methylenetetrahydrofolate dehydrogenase (NADP+) / methenyltetrahydrofolate cyclohydrolase: folD.
- 5,10-Methylenetetrahydrofolate <=> 5-Methyltetrahydrofolate. 5-Methyltetrahydrofolate + NAD+ <=> 5,10-Methylenetetrahydrofolate + NADH + H+ (R07168, EC 1.5.1.54). Catalysed by methylenetetrahydrofolate reductase (NADH): metF (VN12_22560).
- (2R)-3-Sulfolactate <=> 3-Sulfopyruvate. (2R)-3-Sulfolactate + NAD+ <=> 3-Sulfopyruvate + NADH + H+ (R07136, EC 1.1.1.37). Catalysed by malate dehydrogenase: mdh.
- L-Aspartate <=> 4-Phospho-L-aspartate. ATP + L-Aspartate <=> ADP + 4-Phospho-L-aspartate (R00480, EC 2.7.2.4). Catalysed by aspartate kinase: lysC (VN12_00780).
- 4-Phospho-L-aspartate <=> L-Aspartate 4-semialdehyde. L-Aspartate 4-semialdehyde + Orthophosphate + NADP+ <=> 4-Phospho-L-aspartate + NADPH + H+ (R02291, EC 1.2.1.11). Catalysed by aspartate-semialdehyde dehydrogenase: asd (VN12_17000).
- L-Xylulose 5-phosphate <=> L-Ribulose 5-phosphate. L-Ribulose 5-phosphate <=> L-Xylulose 5-phosphate (R03244, EC 5.1.3.22). Catalysed by L-ribulose-5-phosphate 3-epimerase: VN12_00535, ulaE (VN12_21680), VN12_22920.
- D-Galacturonate <=> D-Tagaturonate (R01983, EC 5.3.1.12). Catalysed by glucuronate isomerase: VN12_16995.
- Nitrite <=> Ammonia. Ammonia + 2 H2O + 6 Oxidized ferredoxin <=> Nitrite + 6 Reduced ferredoxin + 6 H+ (R00790, EC 1.7.7.1). Catalysed by ferredoxin-nitrite reductase: sir_2 (VN12_22100).
- Thiosulfate <=> Tetrathionate. 2 Thiosulfate + 2 Ferricytochrome c <=> Tetrathionate + 2 Ferrocytochrome c (R00029, EC 1.8.2.2). Catalysed by thiosulfate dehydrogenase: VN12_20400.
- Acetaldehyde <=> Acetate. Acetaldehyde + NAD+ + H2O <=> Acetate + NADH + H+ (R00710, EC 1.2.1.3). Catalysed by aldehyde dehydrogenase (NAD+): betB (VN12_11985).
- Pyruvate <=> Phosphoenolpyruvate. ATP + Pyruvate <=> ADP + Phosphoenolpyruvate (R00200, EC 2.7.1.40). Catalysed by pyruvate kinase: pyk (VN12_00215).
- Pyruvate <=> Acetyl-CoA. Pyruvate + CoA + NAD+ <=> Acetyl-CoA + CO2 + NADH + H+ (R00209, EC 1.2.1.104). Catalysed by pyruvate dehydrogenase E1 component: aceE (VN12_16415); dihydrolipoyl dehydrogenase: lpdA (VN12_08960), lpd (VN12_09535); pyruvate dehydrogenase E2 component (dihydrolipoyllysine-residue acetyltransferase): pdhC (VN12_16420).
- Succinate semialdehyde <=> Succinate. Succinate semialdehyde + NAD+ + H2O <=> Succinate + NADH + H+ (R00713, EC 1.2.1.16). Catalysed by succinate-semialdehyde dehydrogenase / glutarate-semialdehyde dehydrogenase: gabD.

Name of this pathway: Microbial metabolism in diverse environments - Pirellula sp. SH-Sr6A
KEGG pathway pir01120
Class: Pathway map
